Cardiolipin Biosynthesis CL(i-13:0/14:0/i-16:0/22:0) (SMP0231552, PW233295)

Organism: Homo sapiens
Category: Metabolite Pathway / Metabolic

Summary
Cardiolipin (CL) is an important component of the inner mitochondrial membrane where it constitutes about 20% of the total lipid composition. It is essential for the optimal function of numerous enzymes that are involved in mitochondrial energy metabolism (Wikipedia). Cardiolipin biosynthesis occurs mainly in the mitochondria, but there also exists an alternative synthesis route for CDP-diacylglycerol that takes place in the endoplasmic reticulum. This second route may supplement this pathway. All membrane-localized enzymes are coloured dark green in the image. First, dihydroxyacetone phosphate (or glycerone phosphate) from glycolysis is used by the cytosolic enzyme glycerol-3-phosphate dehydrogenase [NAD(+)] to synthesize sn-glycerol 3-phosphate. Second, the mitochondrial outer membrane enzyme glycerol-3-phosphate acyltransferase esterifies an acyl-group to the sn-1 position of sn-glycerol 3-phosphate to form 1-acyl-sn-glycerol 3-phosphate (lysophosphatidic acid or LPA). Third, the enzyme 1-acyl-sn-glycerol-3-phosphate acyltransferase converts LPA into phosphatidic acid (PA or 1,2-diacyl-sn-glycerol 3-phosphate) by esterifying an acyl-group to the sn-2 position of the glycerol backbone. PA is then transferred to the inner mitochondrial membrane to continue cardiolipin synthesis. Fourth, magnesium-dependent phosphatidate cytidylyltransferase catalyzes the conversion of PA into CDP-diacylglycerol. Fifth, CDP-diacylglycerol--glycerol-3-phosphate 3-phosphatidyltransferase synthesizes phosphatidylglycerophosphate (PGP). Sixth, phosphatidylglycerophosphatase and protein-tyrosine phosphatase dephosphorylates PGP to form phosphatidylglycerol (PG). Last, cardiolipin synthase catalyzes the synthesis of cardiolipin by transferring a phosphatidyl group from a second CDP-diacylglycerol to PG. It requires a divalent metal cation cofactor.

Reactions among these elements
1. Dihydroxyacetone phosphate + NADH => Glycerol 3-phosphate + NAD; catalysed by Glycerol-3-phosphate dehydrogenase [NAD(+)], cytoplasmic (GPD1)
2. Isotridecanoyl-CoA + Glycerol 3-phosphate => Coenzyme A + LysoPA(i-13:0/0:0); catalysed by Glycerol-3-phosphate acyltransferase (GPAM)

Proteins
Glycerol-3-phosphate dehydrogenase [NAD(+)], cytoplasmic (GPD1, P21695); 1-Acyl-sn-glycerol-3-phosphate acyltransferase epsilon (AGPAT5, Q9NUQ2); Phosphatidate cytidylyltransferase 2 (CDS2, O95674); CDP-diacylglycerol--glycerol-3-phosphate 3-phosphatidyltransferase, mitochondrial (PGS1, Q32NB8); Phosphatidylglycerophosphatase and protein-tyrosine phosphatase 1 (PTPMT1, Q8WUK0); Cardiolipin synthase (CRLS1, Q9UJA2); Glycerol-3-phosphate acyltransferase

Genes in the diagram
GPAM

Metabolites
Coenzyme A; Cytidine monophosphate; Cytidine triphosphate; Dihydroxyacetone phosphate; Glycerol 3-phosphate; Hydrogen Ion; Isotridecanoyl-CoA; LysoPA(i-13:0/0:0); NAD; NADH; PG(16:0/16:0); Phosphate; Pyrophosphate; Tetradecanoyl-CoA ; Water

References
PMID 16678169, PMID 21173190, PMID 22409430, PMID 16460752, PMID 24549054, PMID 7772607, PMID 14702039, PMID 17974005